KBase model GCF_000144405.1: Galactose metabolism
Organism: Prevotella melaninogenica ATCC 25845
4 reactions and 5 genes.
The model file names no subsystems; reactions are grouped by the subsystem or pathway that their identifiers have in BiGG, VMH, KEGG or MetaCyc, so a group may be only a fragment of its pathway.

reaction | equation | compartment | EC | gene rule | PMID
rxn02314_c0: ATP:D-tagatose-6-phosphate 1-phosphotransferase | ATP + D-Tagatose 6-phosphate ⇌ ADP + H+ + D-Tagatose 1,6-biphosphate | cytosol | 2.7.1.11, 2.7.1.144, 2.7.1.56 | pfkA [HMPREF0659_RS07465] | -
rxn00214_c0: UDPglucose 4-epimerase | UDP-glucose ⇌ UDP-galactose | cytosol | 5.1.3.2 | HMPREF0659_RS04480 and galE [HMPREF0659_RS08780] | -
rxn01737_c0: Raffinose fructohydrolase | H2O + Melitose → D-Fructose + Melibiose | cytosol | 3.2.1.26 | HMPREF0659_RS00640 | -
rxn00808_c0: ATP:D-galactose 1-phosphotransferase | ATP + Galactose ⇌ ADP + H+ + D-Galactose 1-phosphate | cytosol | 2.7.1.6 | galK [HMPREF0659_RS07415] | -